Folate metabolism in Listeria monocytogenes FSL R2-561
Subsystem of AGORA 1.03 Listeria monocytogenes FSL R2-561, a genome-scale metabolic model of Listeria monocytogenes FSL R2-561. It holds 26 reactions and 21 genes.

1. 4-amino-4-deoxychorismate synthase, EC 2.6.1.85
   chorismate + L-glutamine -> 4-amino-4-deoxychorismate + L-glutamate(1-)  (cytosol)
   Genes: (393126.8.peg.2857 or 393126.8.peg.2856) or 393126.8.peg.2855 or 393126.8.peg.1713

2. 4-aminobenzoate synthase, EC 4.1.3.38
   4-amino-4-deoxychorismate -> 4-Aminobenzoate + proton + pyruvate  (cytosol)
   Genes: 393126.8.peg.2857 or 393126.8.peg.2856

3. dihydropteroate synthase
   2-Amino-4-hydroxy-6-hydroxymethyl-7,8-dihydropteridine + 4-Aminobenzoate -> Dihydropteroate + Water  (cytosol)
   Genes: 393126.8.peg.226 or 393126.8.peg.227

4. dihydrofolate synthase, EC 6.3.2.12, 6.3.2.17
   ATP + Dihydropteroate + L-glutamate(1-) -> ADP + 7,8-Dihydrofolate + proton + hydrogenphosphate  (cytosol)
   Genes: 393126.8.peg.1631 and 393126.8.peg.1631

5. dihydrofolate reductase
   7,8-Dihydrofolate + Nicotinamide adenine dinucleotide phosphate <-> Folate + Nicotinamide adenine dinucleotide phosphate - reduced  (cytosol)
   Genes: 393126.8.peg.2666 or 393126.8.peg.1959

6. Dihydrofolate Reductase, EC 1.5.1.3
   7,8-Dihydrofolate + proton + Nicotinamide adenine dinucleotide phosphate - reduced <-> Nicotinamide adenine dinucleotide phosphate + 5,6,7,8-Tetrahydrofolate  (cytosol)
   Genes: 393126.8.peg.2666 or 393126.8.peg.1959

7. Folylpolyglutamate Synthetase
   ATP + 4 L-glutamate(1-) + 5,6,7,8-Tetrahydrofolate -> pentaglutamyl folate (THF) + ADP + 3 Water + proton + hydrogenphosphate  (cytosol)
   Genes: 393126.8.peg.632

8. TetrahydrofolateL-glutamate gamma-ligase (ADP-forming), EC 6.3.2.17
   ATP + L-glutamate(1-) + 5,6,7,8-Tetrahydrofolate -> ADP + proton + hydrogenphosphate + Tetrahydrofolyl-[Glu](2)  (cytosol)
   Genes: 393126.8.peg.1631 and 393126.8.peg.1631

9. Formate-Tetrahydrofolate Ligase
   ATP + Formate + 5,6,7,8-Tetrahydrofolate -> 10-Formyltetrahydrofolate + ADP + hydrogenphosphate  (cytosol)
   Genes: 393126.8.peg.1962

10. Folylpolyglutamate Synthetase (10Fthf)
   10-Formyltetrahydrofolate + ATP + 4 L-glutamate(1-) -> 10-formyltetrahydrofolate-[Glu](5) + ADP + 3 Water + proton + hydrogenphosphate  (cytosol)
   Genes: 393126.8.peg.1631 and 393126.8.peg.1631

11. Methenyltetrahydrofolate Cyclohydrolase, EC 1.5.1.15, 3.5.4.9
   Water + 5,10-Methenyltetrahydrofolate <-> 10-Formyltetrahydrofolate + proton  (cytosol)
   Genes: (393126.8.peg.1437 and 393126.8.peg.1437) or 393126.8.peg.1962

12. dihydropteroate synthase, EC 2.5.1.15
   4-Aminobenzoate + 6-hydroxymethyl-dihydropterin pyrophosphate -> Dihydropteroate + Diphosphate  (cytosol)
   Genes: 393126.8.peg.3001 or 393126.8.peg.3002

13. dihydropteroate synthase, EC 2.5.1.15
   2-Amino-4-hydroxy-6-hydroxymethyl-7,8-dihydropteridine diphosphate + 4-Aminobenzoate -> Dihydropteroate + Diphosphate  (cytosol)
   Genes: 393126.8.peg.226 or 393126.8.peg.227

14. alkaline phosphatase (Dihydroneopterin), EC 3.1.3.1
   7,8-dihydroneopterin 3-triphosphate(4-) + 3 Water -> Dihydroneopterin + 2 proton + 3 hydrogenphosphate  (cytosol)

15. dihydroneopterin aldolase
   Dihydroneopterin -> 2-Amino-4-hydroxy-6-hydroxymethyl-7,8-dihydropteridine + glycolaldehyde  (cytosol)
   Genes: 393126.8.peg.228

16. 2-amino-4-hydroxy-6-hydroxymethyldihydropteridine diphosphokinase
   2-Amino-4-hydroxy-6-hydroxymethyl-7,8-dihydropteridine + ATP -> 2-Amino-4-hydroxy-6-hydroxymethyl-7,8-dihydropteridine diphosphate + AMP + proton  (cytosol)
   Genes: 393126.8.peg.229

17. dihydroneopterin aldolase
   Dihydroneopterin -> 6-hydroxymethyl dihydropterin + glycolaldehyde  (cytosol)
   Genes: 393126.8.peg.3000

18. 6-hydroxymethyl-dihydropterin pyrophosphokinase, EC 2.7.6.3
   6-hydroxymethyl dihydropterin + ATP -> 6-hydroxymethyl-dihydropterin pyrophosphate + AMP + proton  (cytosol)
   Genes: 393126.8.peg.2999

19. 5-Formethyltetrahydrofolate Cyclo-Ligase, EC 6.3.3.2
   5-formyltetrahydrofolate(2-) + ATP -> ADP + 5,10-Methenyltetrahydrofolate + hydrogenphosphate  (cytosol)
   Genes: 393126.8.peg.1413

20. Methylenetetrahydrofolate Dehydrogenase (NADP), EC 1.5.1.5
   5,10-Methylenetetrahydrofolate + Nicotinamide adenine dinucleotide phosphate <-> 5,10-Methenyltetrahydrofolate + Nicotinamide adenine dinucleotide phosphate - reduced  (cytosol)
   Genes: 393126.8.peg.1437 and 393126.8.peg.1437

21. methylenetetrahydrofolate reductase NADPH2
   5-Methyltetrahydrofolate + Nicotinamide adenine dinucleotide phosphate <-> 2 proton + 5,10-Methylenetetrahydrofolate + Nicotinamide adenine dinucleotide phosphate - reduced  (cytosol)
   Genes: 393126.8.peg.1761

22. 5-Methyltetrahydrofolate:NAD+ Oxidoreductase / Ec:1.5.1.20
   5-Methyltetrahydrofolate + Nicotinamide adenine dinucleotide <-> 2 proton + 5,10-Methylenetetrahydrofolate + Nicotinamide adenine dinucleotide - reduced  (cytosol)
   Genes: 393126.8.peg.1761

23. GTP 7, 8-8, 9-Dihydrolase, EC 3.5.4.16
   GTP + Water -> Formamidopyrimidine nucleoside triphosphate  (cytosol)
   Genes: 393126.8.peg.2018

24. Formamidopyrimidine Nucleoside Triphosphate 7, 8-8, 9-Dihydrolase, EC 3.5.4.16
   Formamidopyrimidine nucleoside triphosphate + Water -> 2,5-Diaminopyrimidine nucleoside triphosphate + Formate + proton  (cytosol)
   Genes: 393126.8.peg.2018

25. GTP 7, 8-8, 9-Dihydrolase, EC 3.5.4.16
   2,5-Diaminopyrimidine nucleoside triphosphate -> 2,5-Diamino-6-(5-triphosphoryl-3,4-trihydroxy-2-oxopentyl)- amino-4-oxopyrimidine  (cytosol)
   Genes: 393126.8.peg.2018

26. 2-Amino-4-Hydroxy-6- (Erythro-1, 2, 3-Trihydroxypropyl) Dihydropteridine Triphosphate 7, 8-8, 9-Dihydrolase, EC 3.5.4.16
   7,8-dihydroneopterin 3-triphosphate(4-) + Water -> 2,5-Diamino-6-(5-triphosphoryl-3,4-trihydroxy-2-oxopentyl)- amino-4-oxopyrimidine  (cytosol)
   Genes: 393126.8.peg.2018

Genes: 393126.8.peg.2857, 393126.8.peg.2856, 393126.8.peg.2855, 393126.8.peg.1713, 393126.8.peg.2666, 393126.8.peg.1959, 393126.8.peg.1631, 393126.8.peg.228, 393126.8.peg.3000, 393126.8.peg.226, 393126.8.peg.227, 393126.8.peg.3001, 393126.8.peg.3002, 393126.8.peg.632, 393126.8.peg.1413, 393126.8.peg.1962, 393126.8.peg.229, 393126.8.peg.2999, 393126.8.peg.1761, 393126.8.peg.1437, 393126.8.peg.2018